Pathway: Metabolic pathways - Bombus huntii (Hunt bumble bee) (part 8 of 9)
KEGG pathway bhun01100
Organism: Bombus huntii (Hunt bumble bee) (Eukaryotes > Animals > Insects > Hymenoptera)
Genes are placed on KEGG's reference pathway by orthology. The organism may not use every step.

[Further reactions]
* 1-Alkyl-2-acylglycerol <=> 1-Alkyl-2-acylglycerophosphoethanolamine. CDP-ethanolamine + 1-Alkyl-2-acylglycerol <=> CMP + 1-Alkyl-2-acylglycerophosphoethanolamine (R06364, EC 2.7.8.1). Catalysed by ethanolaminephosphotransferase: 126874597; choline/ethanolamine phosphotransferase: bbc.
* sn-Glycerol 3-phosphate <=> Glycerone phosphate. sn-Glycerol 3-phosphate + NAD+ <=> Glycerone phosphate + NADH + H+ (R00842, EC 1.1.1.8). Catalysed by glycerol-3-phosphate dehydrogenase (NAD+): Gpdh1 (126865493), 126865494.
* sn-Glycerol 3-phosphate <=> Glycerol. ATP + Glycerol <=> ADP + sn-Glycerol 3-phosphate (R00847, EC 2.7.1.30). Catalysed by glycerol kinase: Gk1 (126864447), Gk2 (126869300), 126872940.
* sn-Glycerol 3-phosphate <=> Glycerone phosphate. sn-Glycerol 3-phosphate + FAD <=> Glycerone phosphate + FADH2 (R00848, EC 1.1.5.3). Catalysed by glycerol-3-phosphate dehydrogenase: Gpo1 (126874272).
* Acylglycerone phosphate <=> O-Alkylglycerone phosphate. Acylglycerone phosphate + Long-chain alcohol <=> O-Alkylglycerone phosphate + Long-chain acid anion (R04311, EC 2.5.1.26). Catalysed by alkyldihydroxyacetonephosphate synthase: Agps (126868723).
* 1-Alkyl-2-acetyl-sn-glycerol <=> 2-Acetyl-1-alkyl-sn-glycero-3-phosphocholine. CDP-choline + 1-Alkyl-2-acetyl-sn-glycerol <=> CMP + 2-Acetyl-1-alkyl-sn-glycero-3-phosphocholine (R04321, EC 2.7.8.2). Catalysed by choline/ethanolamine phosphotransferase: bbc.
* 2-Acetyl-1-alkyl-sn-glycero-3-phosphocholine <=> 1-Organyl-2-lyso-sn-glycero-3-phosphocholine. Acetyl-CoA + 1-Organyl-2-lyso-sn-glycero-3-phosphocholine <=> CoA + 2-Acetyl-1-alkyl-sn-glycero-3-phosphocholine (R03437, EC 2.3.1.67). Catalysed by lysophosphatidylcholine acyltransferase / lyso-PAF acetyltransferase: LPCAT (126867992).
* 1-Organyl-2-lyso-sn-glycero-3-phosphocholine <=> 1-Radyl-2-acyl-sn-glycero-3-phosphocholine. Acyl-CoA + 1-Organyl-2-lyso-sn-glycero-3-phosphocholine <=> CoA + 1-Radyl-2-acyl-sn-glycero-3-phosphocholine (R03438, EC 2.3.1.23). Catalysed by lysophosphatidylcholine acyltransferase / lyso-PAF acetyltransferase: LPCAT.
* 1-Organyl-2-lyso-sn-glycero-3-phosphocholine <=> 1-Radyl-2-acyl-sn-glycero-3-phosphocholine. 1-Radyl-2-acyl-sn-glycero-3-phosphocholine + H2O <=> 1-Organyl-2-lyso-sn-glycero-3-phosphocholine + Carboxylate (R07387, EC 3.1.1.4). Catalysed by secretory phospholipase A2: 126863517, 126866383, 126871804, 126872453, 126872454, GXIVsPLA2, 126873632, 126873824; phospholipase B1, membrane-associated: 126870628; calcium-independent phospholipase A2: iPLA2-VIA.
* 2-Acetyl-1-alkyl-sn-glycero-3-phosphocholine <=> 1-Organyl-2-lyso-sn-glycero-3-phosphocholine. 2-Acetyl-1-alkyl-sn-glycero-3-phosphocholine + H2O <=> 1-Organyl-2-lyso-sn-glycero-3-phosphocholine + Acetate (R04452, EC 3.1.1.47). Catalysed by platelet-activating factor acetylhydrolase IB subunit alpha: Lis-1 (126865817).
* 1,2-Diacyl-sn-glycerol <=> Phosphatidate. ATP + 1,2-Diacyl-sn-glycerol <=> ADP + Phosphatidate (R02240, EC 2.7.1.107). Catalysed by diacylglycerol kinase (ATP): 126866923, 126867740, Dgk (126869377), Dgkepsilon (126873252), rdgA (126878095).
* N-Acetyl-D-glucosamine 6-phosphate <=> D-Glucosamine 6-phosphate. N-Acetyl-D-glucosamine 6-phosphate + H2O <=> D-Glucosamine 6-phosphate + Acetate (R02059, EC 3.5.1.25). Catalysed by N-acetylglucosamine-6-phosphate deacetylase: 126878129.
* cis-4-Hydroxy-D-proline <=> 1-Pyrroline-4-hydroxy-2-carboxylate. cis-4-Hydroxy-D-proline + Oxygen <=> 1-Pyrroline-4-hydroxy-2-carboxylate + Hydrogen peroxide (R04221, EC 1.4.3.3). Catalysed by D-amino-acid oxidase: Daao2.
* 3-(Methylthio)propanoate <=> 1,2-Dihydroxy-5-(methylthio)pent-1-en-3-one. 1,2-Dihydroxy-5-(methylthio)pent-1-en-3-one + Oxygen <=> 3-(Methylthio)propanoate + Formate + CO (R07363, EC 1.13.11.53). Catalysed by 1,2-dihydroxy-3-keto-5-methylthiopentene dioxygenase: Adi1.
* Phytic acid <=> 1-Diphosinositol pentakisphosphate. ATP + Phytic acid <=> ADP + 1-Diphosinositol pentakisphosphate (R05799, EC 2.7.4.24). Catalysed by inositol-hexakisphosphate/diphosphoinositol-pentakisphosphate 1-kinase: l(1)G0196 (126873176).
* 1-Diphosinositol pentakisphosphate <=> 1D-myo-Inositol 1,5-bis(diphosphate) 2,3,4,6-tetrakisphosphate. ATP + 1-Diphosinositol pentakisphosphate <=> ADP + 1D-myo-Inositol 1,5-bis(diphosphate) 2,3,4,6-tetrakisphosphate (R10548, EC 2.7.4.21). Catalysed by inositol-hexakisphosphate 5-kinase: Ip6k (126866191).
* Phytic acid <=> 5-PP-InsP5. ATP + Phytic acid <=> ADP + 5-PP-InsP5 (R09087, EC 2.7.4.21). Catalysed by inositol-hexakisphosphate 5-kinase: Ip6k.
* 5-PP-InsP5 <=> 1D-myo-Inositol 1,5-bis(diphosphate) 2,3,4,6-tetrakisphosphate. ATP + 5-PP-InsP5 <=> ADP + 1D-myo-Inositol 1,5-bis(diphosphate) 2,3,4,6-tetrakisphosphate (R08964, EC 2.7.4.24). Catalysed by inositol-hexakisphosphate/diphosphoinositol-pentakisphosphate 1-kinase: l(1)G0196.
* 1-Acylglycerol <=> 1-Acyl-sn-glycerol 3-phosphate. ATP + 1-Acylglycerol <=> ADP + 1-Acyl-sn-glycerol 3-phosphate (R02757, EC 2.7.1.94). Catalysed by acylglycerol kinase: Mulk (126867974).
* 1-Acylglycerol <=> 1,2-Diacyl-sn-glycerol. Acyl-CoA + 1-Acylglycerol <=> CoA + 1,2-Diacyl-sn-glycerol (R03755, EC 2.3.1.22). Catalysed by 2-acylglycerol O-acyltransferase 2: 126867669, 126867670.
* 1-Acylglycerol <=> 1,2-Diacyl-sn-glycerol. 2,3-Dehydroacyl-CoA + 1-Acylglycerol <=> CoA + 1,2-Diacyl-sn-glycerol (R03756, EC 2.3.1.22). Catalysed by 2-acylglycerol O-acyltransferase 2: 126867669, 126867670.
* Globotriaosylceramide <=> Globoside. H2O + Globoside <=> N-Acetyl-D-galactosamine + Globotriaosylceramide (R05963, EC 3.2.1.52). Catalysed by hexosaminidase: 126865596, Hexo1.
* Globoside <=> IV4-alpha-Gal-Gb4Cer. UDP-D-galactose + Globoside <=> UDP + IV4-alpha-Gal-Gb4Cer (R11376, EC 2.4.1.228). Catalysed by lactosylceramide 4-alpha-galactosyltransferase: 126865284.
* NORint <=> NOR2 antigen. UDP-D-galactose + NORint <=> UDP + NOR2 antigen (R11377, EC 2.4.1.228). Catalysed by lactosylceramide 4-alpha-galactosyltransferase: 126865284.
* GM2 <=> GM1. GM1 + H2O <=> GM2 + D-Galactose (R06010, EC 3.2.1.23). Catalysed by beta-galactosidase: 126870984.
* GM3 <=> GM2. GM2 + H2O <=> GM3 + N-Acetyl-D-galactosamine (R06004, EC 3.2.1.52). Catalysed by hexosaminidase: 126865596, Hexo1.
* Phosphatidylethanolamine <=> Phosphatidate. Phosphatidylethanolamine + H2O <=> Ethanolamine + Phosphatidate (R02051, EC 3.1.4.4). Catalysed by phospholipase D1/2: Pld; phospholipase D3/4: 126869791.
* CDP-diacylglycerol <=> Phosphatidylglycerophosphate. CDP-diacylglycerol + sn-Glycerol 3-phosphate <=> CMP + Phosphatidylglycerophosphate (R01801, EC 2.7.8.5). Catalysed by CDP-diacylglycerol---glycerol-3-phosphate 3-phosphatidyltransferase: PGS1 (126873461).
* CDP-diacylglycerol + Phosphatidylglycerol <=> Cardiolipin. Phosphatidylglycerol + CDP-diacylglycerol <=> Cardiolipin + CMP (R02030, EC 2.7.8.41). Catalysed by cardiolipin synthase (CMP-forming): CLS (126872061).
* D-Glucose 6-phosphate <=> D-Glucose. ATP + D-Glucose <=> ADP + D-Glucose 6-phosphate (R00299, EC 2.7.1.1). Catalysed by hexokinase: 126867611, Hex-A.
* D-Glucose 6-phosphate <=> D-Fructose 6-phosphate (R00771, EC 5.3.1.9). Catalysed by glucose-6-phosphate isomerase: Pgi.
* D-Glucose 6-phosphate <=> 1D-myo-Inositol 3-phosphate (R07324, EC 5.5.1.4). Catalysed by myo-inositol-1-phosphate synthase: Inos (126866949).
* D-Ornithine <=> 5-Amino-2-oxopentanoic acid. D-Ornithine + H2O + Oxygen <=> 5-Amino-2-oxopentanoic acid + Ammonia + Hydrogen peroxide (R02457, EC 1.4.3.3). Catalysed by D-amino-acid oxidase: Daao2.
* Lactosylceramide <=> Glucosylceramide. Lactosylceramide + H2O <=> Glucosylceramide + D-Galactose (R03355, EC 3.2.1.23). Catalysed by beta-galactosidase: 126870984.
* Lactosylceramide sulfate <=> Gangliotriaosylceramide-II3 sulfate. Gangliotriaosylceramide-II3 sulfate + H2O <=> Lactosylceramide sulfate + N-Acetyl-D-galactosamine (R12963, EC 3.2.1.52). Catalysed by hexosaminidase: 126865596, Hexo1.
* Glutathione <=> Cys-Gly. Glutathione + H2O <=> Cys-Gly + L-Glutamate (R00494, EC 3.4.19.13). Catalysed by gamma-glutamyltranspeptidase / glutathione hydrolase / leukotriene-C4 hydrolase: 126864411, 126871537.
* Cys-Gly <=> Glycine + L-Cysteine. Cys-Gly + H2O <=> L-Cysteine + Glycine (R00899, EC 3.4.11.1, 3.4.11.2). Catalysed by leucyl aminopeptidase: 126869944; aminopeptidase N: superdeath (126866431), 126866464.
* Glutathione <=> (5-L-Glutamyl)-L-amino acid. Glutathione + L-Amino acid <=> Cys-Gly + (5-L-Glutamyl)-L-amino acid (R01262, EC 2.3.2.2). Catalysed by gamma-glutamyltranspeptidase / glutathione hydrolase / leukotriene-C4 hydrolase: 126864411, 126871537.
* (5-L-Glutamyl)-L-amino acid <=> 5-Oxoproline. (5-L-Glutamyl)-L-amino acid <=> 5-Oxoproline + L-Amino acid (R03749, EC 4.3.2.9). Catalysed by gamma-glutamylcyclotransferase: 126873036.
* Glutathione <=> R-S-Glutathione. RX + Glutathione <=> Halide + R-S-Glutathione (R03522, EC 2.5.1.18). Catalysed by glutathione S-transferase: gfzf (126864188), 126864288, 126865532, 126868214, 126868377, 126869760, 126870345, 126870512, 126872413; prostaglandin-H2 D-isomerase / glutathione transferase: GstS4 (126867347), 126867429, GstS1 (126867431), 126870315, 126875431, 126875912, 126876020, 126876069, 126876087, 126876088, 126876643, 126876729, 126876825, 126877083, 126877091, 126877261, 126877439, 126877442, 126877476, 126877477, 126877478, 126877479, 126877551, 126877580, 126877860.
* R-S-Glutathione <=> R-S-Cysteinylglycine. R-S-Glutathione + H2O <=> R-S-Cysteinylglycine + L-Glutamate (R03916, EC 2.3.2.2). Catalysed by gamma-glutamyltranspeptidase / glutathione hydrolase / leukotriene-C4 hydrolase: 126864411, 126871537.
* R-S-Cysteinylglycine <=> S-Substituted L-cysteine. R-S-Cysteinylglycine + H2O <=> S-Substituted L-cysteine + Glycine (R04951, EC 3.4.11.1, 3.4.11.2). Catalysed by leucyl aminopeptidase: 126869944; aminopeptidase N: superdeath, 126866464.
* Glutathione <=> 5-Oxoproline + Cys-Gly. Glutathione <=> Cys-Gly + 5-Oxoproline (R11861, EC 4.3.2.7). Catalysed by glutathione-specific gamma-glutamylcyclotransferase: 126864315, 126875334.
* Glutathione disulfide <=> Glutathione. Insulin + 2 Glutathione <=> Reduced insulin + Glutathione disulfide (R02824, EC 1.8.4.2). Catalysed by protein-disulfide reductase (glutathione): 126871173.
* Glutathione disulfide <=> Glutathione. Lipid hydroperoxide + 2 Glutathione <=> Lipid + Glutathione disulfide + 2 H2O (R03167, EC 1.11.1.12). Catalysed by phospholipid-hydroperoxide glutathione peroxidase: 126872068.
* Glutathione disulfide <=> Glutathione. Protein dithiol + Glutathione disulfide <=> Protein disulfide + 2 Glutathione (R03915, EC 1.8.4.2). Catalysed by protein-disulfide reductase (glutathione): 126871173.
* Glutathione disulfide <=> Glutathione. 2 Glutathione + ROOH <=> Glutathione disulfide + H2O + ROH (R12578, EC 1.11.1.27). Catalysed by peroxiredoxin 6: Prx6a.
* Lc4Cer <=> IV2Fuc-Lc4Cer. GDP-L-fucose + Lc4Cer <=> GDP + IV2Fuc-Lc4Cer (R06156, EC 2.4.1.69). Catalysed by galactoside 2-L-fucosyltransferase 1/2: 126870552.
* (Gal)3 (Glc)1 (GlcNAc)1 (Cer)1 <=> Type IB glycolipid. GDP-L-fucose + G00038 <=> GDP + Type IB glycolipid (R06170, EC 2.4.1.69). Catalysed by galactoside 2-L-fucosyltransferase 1/2: 126870552.
* IV3Gala-nLc4-Cer <=> Type II B antigen. GDP-L-fucose + IV3Gala-nLc4-Cer <=> GDP + Type II B antigen (R06027, EC 2.4.1.-). Catalysed by galactoside 2-L-fucosyltransferase 1/2: 126870552.
* Paragloboside <=> IV2Fuc-nLc4Cer. GDP-L-fucose + Paragloboside <=> GDP + IV2Fuc-nLc4Cer (R06024, EC 2.4.1.69). Catalysed by galactoside 2-L-fucosyltransferase 1/2: 126870552.
* Paragloboside <=> IV4Gala-nLc4-Cer. UDP-D-galactose + Paragloboside <=> UDP + IV4Gala-nLc4-Cer (R11375, EC 2.4.1.228). Catalysed by lactosylceramide 4-alpha-galactosyltransferase: 126865284.
* Dolichyl diphosphate <=> Dolichyl phosphate. Dolichyl diphosphate + H2O <=> Dolichyl phosphate + Orthophosphate (R01004, EC 3.6.1.43). Catalysed by dolichyldiphosphatase: 126873188.
* Pyridoxal <=> Pyridoxal phosphate. Pyridoxal phosphate + H2O <=> Pyridoxal + Orthophosphate (R00173, EC 3.1.3.74). Catalysed by pyridoxal phosphate phosphatase PHOSPHO2: 126873725.
* L-Asparagine <=> L-Aspartate. L-Asparagine + H2O <=> L-Aspartate + Ammonia (R00485, EC 3.5.1.1). Catalysed by L-asparaginase / beta-aspartyl-peptidase: 126870129.
* L-Asparagine <=> L-Aspartate. ATP + L-Aspartate + L-Glutamine + H2O <=> AMP + Diphosphate + L-Asparagine + L-Glutamate (R00578, EC 6.3.5.4). Catalysed by asparagine synthase (glutamine-hydrolysing): AsnS (126873604).
* IDP <=> IMP. IDP + H2O <=> IMP + Orthophosphate (R00961, EC 3.6.1.6). Catalysed by ectonucleoside triphosphate diphosphohydrolase 5/6: NTPase; soluble calcium-activated nucleotidase 1: 126864035.
* ITP <=> IMP. ITP + H2O <=> IMP + Diphosphate (R00720, EC 3.6.1.66). Catalysed by XTP/dITP diphosphohydrolase: 126872276.
* ITP <=> IDP. ATP + IDP <=> ADP + ITP (R00722, EC 2.7.4.6). Catalysed by nucleoside-diphosphate kinase: 126865041, nmdyn-D7, awd.
* Ethanol <=> Acetaldehyde. Ethanol + NADP+ <=> Acetaldehyde + NADPH + H+ (R00746, EC 1.1.1.2). Catalysed by alcohol dehydrogenase (NADP+): 126871940, 126872915.
* Ethanol <=> Acetaldehyde. Ethanol + NAD+ <=> Acetaldehyde + NADH + H+ (R00754, EC 1.1.1.1). Catalysed by S-(hydroxymethyl)glutathione dehydrogenase / alcohol dehydrogenase: Fdh.
* D-Sorbitol <=> D-Fructose. D-Sorbitol + NAD+ <=> D-Fructose + NADH + H+ (R00875, EC 1.1.1.14). Catalysed by L-iditol 2-dehydrogenase: 126875086.
* P1,P4-Bis(5'-uridyl) tetraphosphate <=> UTP. P1,P4-Bis(5'-uridyl) tetraphosphate + H2O <=> UTP + UMP (R00969, EC 3.6.1.17). Catalysed by bis(5'-nucleosidyl)-tetraphosphatase: Apf.
* Dolichyl phosphate D-mannose <=> GDP-mannose + Dolichyl phosphate. GDP-mannose + Dolichyl phosphate <=> GDP + Dolichyl phosphate D-mannose (R01009, EC 2.4.1.83). Catalysed by dolichol-phosphate mannosyltransferase: Dpm1 (126867660); dolichol phosphate-mannose biosynthesis regulatory protein: Dpm2; dolichol-phosphate mannosyltransferase subunit 3: Dpm3 (126867290).
* D-Ribose <=> D-Ribose 5-phosphate. ATP + D-Ribose <=> ADP + D-Ribose 5-phosphate (R01051, EC 2.7.1.15). Catalysed by ribokinase: 126866341.
* ADP-ribose <=> D-Ribose 5-phosphate. ADP-ribose + H2O <=> AMP + D-Ribose 5-phosphate (R01054, EC 3.6.1.13). Catalysed by ADP-ribose diphosphatase: 126868671.
* Histamine <=> L-Histidine. L-Histidine <=> Histamine + CO2 (R01167, EC 4.1.1.22). Catalysed by histidine decarboxylase: Hdc (126869347).
* P1,P4-Bis(5'-guanosyl) tetraphosphate <=> GTP. P1,P4-Bis(5'-guanosyl) tetraphosphate + H2O <=> GTP + GMP (R01232, EC 3.6.1.17). Catalysed by bis(5'-nucleosidyl)-tetraphosphatase: Apf.
* 2-Oxosuccinamate <=> Oxaloacetate. 2-Oxosuccinamate + H2O <=> Oxaloacetate + Ammonia (R00348, EC 3.5.1.3). Catalysed by omega-amidase: 126865474, 126865482, 126867681, 126870311, 126872671, 126874993, 126875180, 126875193, 126875199, 126875934, 126875936, 126875937, 126875978, 126875979, 126875980, 126875981, 126875982, 126875983, 126875984, 126875985, 126875989, 126876017, 126876186, 126876188, 126876491, 126876560, 126876562, 126876589, 126876645, 126876646, 126876648, 126876653, 126876716, 126876717, 126876745, 126876846, 126876847, 126876935, 126876940, 126876975, 126877125, 126877229, 126877256, 126877281, 126877320, 126877365, 126877519, 126877524, 126877562, 126877681, 126877718, 126877754, 126877805, 126877913, 126877946, 126878138, 126878143.
* Acyl-[acyl-carrier protein] <=> trans-2,3-Dehydroacyl-[acyl-carrier protein]. Acyl-[acyl-carrier protein] + NADP+ <=> trans-2,3-Dehydroacyl-[acyl-carrier protein] + NADPH + H+ (R01404, EC 1.3.1.-). Catalysed by fatty acid synthase, animal type: FASN1, 126873879; mitochondrial enoyl-[acyl-carrier protein] reductase / trans-2-enoyl-CoA reductase: 126873477.
* D-Xylose <=> D-Xylonolactone. D-Xylose + NADP+ <=> D-Xylonolactone + NADPH + H+ (R01430, EC 1.1.1.179). Catalysed by dihydrodiol dehydrogenase / D-xylose 1-dehydrogenase (NADP): 126863708.
* D-Xylose <=> Xylitol. Xylitol + NADP+ <=> D-Xylose + NADPH + H+ (R01431, EC 1.1.1.21). Catalysed by aldehyde reductase: 126870434, 126870435, 126870436.
* Cob(I)alamin <=> Cobamide coenzyme. ATP + Cob(I)alamin <=> Triphosphate + Cobamide coenzyme (R01492, EC 2.5.1.17). Catalysed by cob(I)alamin adenosyltransferase: 126865559.
* Deoxycytidine <=> dCMP. dCMP + H2O <=> Deoxycytidine + Orthophosphate (R01664, EC 3.1.3.5, 3.1.3.89). Catalysed by 5'-nucleotidase: Nt5b; 5'-deoxynucleotidase: 126865444; 5'-nucleotidase: 126872975.
* Deoxycytidine <=> dCMP. ATP + Deoxycytidine <=> ADP + dCMP (R01666, EC 2.7.1.145). Catalysed by deoxynucleoside kinase: dnk.
* Pyridoxal <=> Pyridoxamine. Pyridoxamine + H2O + Oxygen <=> Pyridoxal + Ammonia + Hydrogen peroxide (R01710, EC 1.4.3.5). Catalysed by pyridoxamine 5'-phosphate oxidase: 126872596, 126872669.
* Pyridoxal <=> Pyridoxine. Pyridoxine + Oxygen <=> Pyridoxal + Hydrogen peroxide (R01711, EC 1.4.3.5). Catalysed by pyridoxamine 5'-phosphate oxidase: 126872596, 126872669.
* (R)-S-Lactoylglutathione <=> (R)-Lactate. (R)-S-Lactoylglutathione + H2O <=> Glutathione + (R)-Lactate (R01736, EC 3.1.2.6). Catalysed by hydroxyacylglutathione hydrolase: 126865996.
* D-Sorbitol <=> alpha-D-Glucose. D-Sorbitol + NADP+ <=> alpha-D-Glucose + NADPH + H+ (R01787, EC 1.1.1.21). Catalysed by aldehyde reductase: 126870434, 126870435, 126870436.
* D-Glucosamine <=> D-Glucosamine 6-phosphate. ATP + D-Glucosamine <=> ADP + D-Glucosamine 6-phosphate (R01961, EC 2.7.1.1). Catalysed by hexokinase: 126867611, Hex-A.
* Imidazole-4-acetaldehyde <=> Imidazole-4-acetate. Imidazole-4-acetaldehyde + NAD+ + H2O <=> Imidazole-4-acetate + NADH + H+ (R04065, EC 1.2.1.3). Catalysed by aldehyde dehydrogenase (NAD+): Aldh, 126875476; aldehyde dehydrogenase family 7 member A1: Aldh7A1.
* N-Methylhistamine <=> Methylimidazole acetaldehyde. N-Methylhistamine + H2O + Oxygen <=> Methylimidazole acetaldehyde + Ammonia + Hydrogen peroxide (R04674, EC 1.4.3.4). Catalysed by monoamine oxidase: 126871297.
* Methylimidazole acetaldehyde <=> Methylimidazoleacetic acid. Methylimidazole acetaldehyde + NAD+ + H2O <=> Methylimidazoleacetic acid + NADH + H+ (R04996, EC 1.2.1.5). Catalysed by aldehyde dehydrogenase (NAD(P)+): Aldh-III.
* 5alpha-Pregnane-3,20-dione <=> Progesterone. 5alpha-Pregnane-3,20-dione + NADP+ <=> Progesterone + NADPH + H+ (R02208, EC 1.3.1.22). Catalysed by 3-oxo-5-alpha-steroid 4-dehydrogenase 3 / polyprenol reductase: 126867256.
* Arachidonate <=> Phosphatidylcholine. Phosphatidylcholine + H2O <=> 1-Acyl-sn-glycero-3-phosphocholine + Arachidonate (R01317, EC 3.1.1.4). Catalysed by secretory phospholipase A2: 126863517, 126866383, 126871804, 126872453, 126872454, GXIVsPLA2, 126873632, 126873824; phospholipase B1, membrane-associated: 126870628; calcium-independent phospholipase A2: iPLA2-VIA.
* Prostaglandin D2 <=> Prostaglandin H2. Prostaglandin H2 <=> Prostaglandin D2 (R02266, EC 5.3.99.2). Catalysed by prostaglandin-H2 D-isomerase / glutathione transferase: GstS4, 126867429, GstS1, 126870315, 126875431, 126875912, 126876020, 126876069, 126876087, 126876088, 126876643, 126876729, 126876825, 126877083, 126877091, 126877261, 126877439, 126877442, 126877476, 126877477, 126877478, 126877479, 126877551, 126877580, 126877860.
* Nicotinamide-beta-riboside <=> Nicotinamide. Nicotinamide-beta-riboside + Orthophosphate <=> Nicotinamide + alpha-D-Ribose 1-phosphate (R02294, EC 2.4.2.1). Catalysed by purine-nucleoside phosphorylase: 126867061.
* Nicotinamide-beta-riboside <=> Nicotinamide D-ribonucleotide. Nicotinamide D-ribonucleotide + H2O <=> Nicotinamide-beta-riboside + Orthophosphate (R02323, EC 3.1.3.5). Catalysed by 5'-nucleotidase: Nt5b; 5'-nucleotidase: 126872975.
* Nicotinamide-beta-riboside <=> Nicotinamide D-ribonucleotide. ATP + Nicotinamide-beta-riboside <=> ADP + Nicotinamide D-ribonucleotide (R02324, EC 2.7.1.22). Catalysed by nicotinamide/nicotinate riboside kinase: Nrk1.
* Bilirubin <=> Bilirubin beta-diglucuronide. 2 UDP-glucuronate + Bilirubin <=> 2 UDP + Bilirubin beta-diglucuronide (R02389, EC 2.4.1.17). Catalysed by glucuronosyltransferase: 126863632, 126863633, 126863634, 126864442, 126867400, 126867709, 126869681.
* Bilirubin <=> Biliverdin. Bilirubin + NAD+ <=> Biliverdin + NADH + H+ (R02391, EC 1.3.1.24). Catalysed by biliverdin reductase / flavin reductase: 126871633.
* Bilirubin <=> Biliverdin. Bilirubin + NADP+ <=> Biliverdin + NADPH + H+ (R02393, EC 1.3.1.24). Catalysed by biliverdin reductase / flavin reductase: 126871633.
* Cysteamine <=> Hypotaurine. Cysteamine + Oxygen <=> Hypotaurine (R02467, EC 1.13.11.19). Catalysed by cysteamine dioxygenase: 126878270.
* Deoxycytidine <=> Deoxyuridine. Deoxycytidine + H2O <=> Deoxyuridine + Ammonia (R02485, EC 3.5.4.5). Catalysed by cytidine deaminase: 126863672.
* Deoxyuridine <=> dUMP. ATP + Deoxyuridine <=> ADP + dUMP (R02099, EC 2.7.1.145). Catalysed by deoxynucleoside kinase: dnk.
* Deoxyuridine <=> dUMP. dUMP + H2O <=> Deoxyuridine + Orthophosphate (R02102, EC 3.1.3.5, 3.1.3.89). Catalysed by 5'-nucleotidase: Nt5b; 5'-deoxynucleotidase: 126865444; 5'-nucleotidase: 126872975.
* Deoxyuridine <=> Uracil. Deoxyuridine + Orthophosphate <=> Uracil + 2-Deoxy-D-ribose 1-phosphate (R02484, EC 2.4.2.3, 2.4.2.1). Catalysed by uridine phosphorylase: 126866592; purine-nucleoside phosphorylase: 126867061.
* Cinnamoyl-CoA <=> trans-Cinnamate. ATP + trans-Cinnamate + CoA <=> AMP + Diphosphate + Cinnamoyl-CoA (R02255, EC 6.2.1.12). Catalysed by 4-coumarate--CoA ligase: 126871560, 126871941, 126872466.
* (R)-Lactaldehyde <=> Methylglyoxal. (R)-Lactaldehyde + NAD+ <=> Methylglyoxal + NADH + H+ (R02527, EC 1.1.1.79). Catalysed by glyoxylate/hydroxypyruvate reductase: 126863647, 126871455.
* (R)-S-Lactoylglutathione <=> Methylglyoxal. (R)-S-Lactoylglutathione <=> Glutathione + Methylglyoxal (R02530, EC 4.4.1.5). Catalysed by lactoylglutathione lyase: 126868553.
* Prostaglandin F2alpha <=> Prostaglandin E2. Prostaglandin F2alpha + NADP+ <=> Prostaglandin E2 + NADPH + H+ (R02581, EC 1.1.1.184, 1.1.1.189). Catalysed by carbonyl reductase 1: 126867066.
* Prostaglandin E2 <=> Prostaglandin H2. Prostaglandin H2 <=> Prostaglandin E2 (R02265, EC 5.3.99.3). Catalysed by microsomal prostaglandin-E synthase 2: Su(P) (126866965); cytosolic prostaglandin-E synthase: p23 (126871238).
* N-Trimethyl-2-aminoethylphosphonate <=> CMP-N-trimethyl-2-aminoethylphosphonate. CTP + N-Trimethyl-2-aminoethylphosphonate <=> Diphosphate + CMP-N-trimethyl-2-aminoethylphosphonate (R02590, EC 2.7.7.15). Catalysed by choline-phosphate cytidylyltransferase: 126874940.
* CMP-N-trimethyl-2-aminoethylphosphonate <=> Diacylglyceryl-N-trimethyl-2-aminoethylphosphonate. CMP-N-trimethyl-2-aminoethylphosphonate + 1,2-Diacyl-sn-glycerol <=> CMP + Diacylglyceryl-N-trimethyl-2-aminoethylphosphonate (R04922, EC 2.7.8.2). Catalysed by choline/ethanolamine phosphotransferase: bbc.
* beta-D-Fructose 2,6-bisphosphate <=> beta-D-Fructose 6-phosphate. beta-D-Fructose 2,6-bisphosphate + H2O <=> beta-D-Fructose 6-phosphate + Orthophosphate (R02731, EC 3.1.3.46). Catalysed by 6-phosphofructo-2-kinase / fructose-2,6-biphosphatase 3: 126872515.
* beta-D-Fructose 6-phosphate <=> alpha-D-Glucose 6-phosphate. alpha-D-Glucose 6-phosphate <=> beta-D-Fructose 6-phosphate (R02740, EC 5.3.1.9). Catalysed by glucose-6-phosphate isomerase: Pgi.
* 2-Deoxy-D-ribose 1-phosphate <=> 2-Deoxy-D-ribose 5-phosphate (R02749, EC 5.4.2.7). Catalysed by phosphoglucomutase / phosphopentomutase: Pgm2a.
* 2-Deoxy-D-ribose 5-phosphate <=> D-Glyceraldehyde 3-phosphate. 2-Deoxy-D-ribose 5-phosphate <=> D-Glyceraldehyde 3-phosphate + Acetaldehyde (R01066, EC 4.1.2.4). Catalysed by deoxyribose-phosphate aldolase: Dera (126866379).
* 2-Deoxy-D-ribose 5-phosphate <=> Deoxyribose. 2-Deoxy-D-ribose 5-phosphate + ADP <=> Deoxyribose + ATP (R02750, EC 2.7.1.15). Catalysed by ribokinase: 126866341.
* P1,P4-Bis(5'-xanthosyl) tetraphosphate <=> XTP. P1,P4-Bis(5'-xanthosyl) tetraphosphate + H2O <=> XTP + Xanthosine 5'-phosphate (R02805, EC 3.6.1.17). Catalysed by bis(5'-nucleosidyl)-tetraphosphatase: Apf.
* XTP <=> Xanthosine 5'-phosphate. XTP + H2O <=> Xanthosine 5'-phosphate + Diphosphate (R02720, EC 3.6.1.66). Catalysed by XTP/dITP diphosphohydrolase: 126872276.
* 5-Hydroxyindoleacetaldehyde <=> Serotonin. Serotonin + H2O + Oxygen <=> 5-Hydroxyindoleacetaldehyde + Ammonia + Hydrogen peroxide (R02908, EC 1.4.3.4). Catalysed by monoamine oxidase: 126871297.
* Pantetheine <=> Pantetheine 4'-phosphate. ATP + Pantetheine <=> ADP + Pantetheine 4'-phosphate (R02971, EC 2.7.1.33). Catalysed by type II pantothenate kinase: fbl.
* 5(S)-HPETE <=> 5(S)-HETE. 2 Glutathione + 5(S)-HPETE <=> Glutathione disulfide + 5(S)-HETE + H2O (R07034, EC 1.11.1.12). Catalysed by phospholipid-hydroperoxide glutathione peroxidase: 126872068.
* 3-Mercaptolactate <=> Mercaptopyruvate. 3-Mercaptolactate + NAD+ <=> Mercaptopyruvate + NADH + H+ (R03104, EC 1.1.1.27). Catalysed by L-lactate dehydrogenase: 126867825, 126867840, 126867877, 126867883.
* 4-Trimethylammoniobutanal <=> 4-Trimethylammoniobutanoate. 4-Trimethylammoniobutanal + NAD+ + H2O <=> 4-Trimethylammoniobutanoate + NADH + H+ (R03283, EC 1.2.1.3). Catalysed by aldehyde dehydrogenase (NAD+): Aldh, 126875476; aldehyde dehydrogenase family 7 member A1: Aldh7A1.
* Pseudouridine <=> Pseudouridine 5'-phosphate. ATP + Pseudouridine <=> ADP + Pseudouridine 5'-phosphate (R03315, EC 2.7.1.83). Catalysed by pseudouridylate synthase / pseudouridine kinase: 126867038.
* Protein lysine <=> Procollagen 5-hydroxy-L-lysine. Protein lysine + 2-Oxoglutarate + Oxygen <=> Procollagen 5-hydroxy-L-lysine + Succinate + CO2 (R03376, EC 1.14.11.4). Catalysed by procollagen-lysine,2-oxoglutarate 5-dioxygenase, invertebrate: Plod (126874175).
* Procollagen 5-hydroxy-L-lysine <=> 5-(D-Galactosyloxy)-L-lysine-procollagen. UDP-alpha-D-galactose + Procollagen 5-hydroxy-L-lysine <=> UDP + 5-(D-Galactosyloxy)-L-lysine-procollagen (R03380, EC 2.4.1.50). Catalysed by collagen beta-1,O-galactosyltransferase: 126866158.
* L-Hydroxylysine <=> 5-Phosphooxy-L-lysine. GTP + L-Hydroxylysine <=> GDP + 5-Phosphooxy-L-lysine (R03378, EC 2.7.1.81). Catalysed by hydroxylysine kinase: 126869676.
* 1-(1-Alkenyl)-sn-glycero-3-phosphoethanolamine <=> sn-Glycero-3-phosphoethanolamine. 1-(1-Alkenyl)-sn-glycero-3-phosphoethanolamine + H2O <=> Aldehyde + sn-Glycero-3-phosphoethanolamine (R03415, EC 3.3.2.2). Catalysed by alkenylglycerophosphocholine hydrolase: 126874801.
* 1D-myo-Inositol 3,4,5,6-tetrakisphosphate <=> 1D-myo-Inositol 1,3,4,5,6-pentakisphosphate. ATP + 1D-myo-Inositol 3,4,5,6-tetrakisphosphate <=> ADP + 1D-myo-Inositol 1,3,4,5,6-pentakisphosphate (R03479, EC 2.7.1.134). Catalysed by inositol-1,3,4-trisphosphate 5/6-kinase / inositol-tetrakisphosphate 1-kinase: 126866653.
* Phylloquinone <=> Vitamin K1 epoxide. Phylloquinone + Oxidized dithiothreitol + H2O <=> Vitamin K1 epoxide + Dithiothreitol (R03511, EC 1.17.4.4). Catalysed by vitamin-K-epoxide reductase (warfarin-sensitive): Vkor (126864325).
* Vitamin K1 epoxide <=> Phylloquinol. Gla protein + Vitamin K1 epoxide + H2O <=> Gla protein precursor + Phylloquinol + CO2 + Oxygen (R05144, EC 4.1.1.90). Catalysed by vitamin K-dependent gamma-carboxylase: GC (126871150).
* 2-Hydroxyglutarate <=> 2-Oxoglutarate. 2-Hydroxyglutarate + FAD <=> 2-Oxoglutarate + FADH2 (R03534, EC 1.1.99.2). Catalysed by 2-hydroxyglutarate dehydrogenase: L2HGDH (126867800).
* Carbamate <=> Carbamoyl phosphate. ATP + Carbamate <=> ADP + Carbamoyl phosphate (R01395, EC 6.3.5.5). Catalysed by carbamoyl-phosphate synthase / aspartate carbamoyltransferase / dihydroorotase: rudimentary.
* Hydrogen selenide <=> Selenophosphoric acid. ATP + Hydrogen selenide + H2O <=> AMP + Selenophosphoric acid + Orthophosphate (R03595, EC 2.7.9.3). Catalysed by selenide, water dikinase: Sps1 (126863948).
* Selenophosphoric acid <=> L-Selenocysteinyl-tRNA(Sec). O-Phosphoseryl-tRNA(Sec) + Selenophosphoric acid + H2O <=> L-Selenocysteinyl-tRNA(Sec) + 2 Orthophosphate (R08224, EC 2.9.1.2). Catalysed by O-phospho-L-seryl-tRNASec:L-selenocysteinyl-tRNA synthase: SecS (126870363).
* Linoleate <=> Phosphatidylcholine. Phosphatidylcholine + H2O <=> 1-Acyl-sn-glycero-3-phosphocholine + Linoleate (R07064, EC 3.1.1.4). Catalysed by secretory phospholipase A2: 126863517, 126866383, 126871804, 126872453, 126872454, GXIVsPLA2, 126873632, 126873824; phospholipase B1, membrane-associated: 126870628; calcium-independent phospholipase A2: iPLA2-VIA.
* Glutaminyl-tRNA <=> L-Glutamine. ATP + L-Glutamine + tRNA(Gln) <=> AMP + Diphosphate + Glutaminyl-tRNA (R03652, EC 6.1.1.18). Catalysed by glutaminyl-tRNA synthetase: GlnRS (126864895).
* 2-Dehydro-3-deoxy-L-fuconate <=> L-Fuconate. L-Fuconate <=> 2-Dehydro-3-deoxy-L-fuconate + H2O (R03688, EC 4.2.1.68). Catalysed by L-fuconate dehydratase: 126866197.
* Aminoacetone <=> Methylglyoxal. Aminoacetone + H2O + Oxygen <=> Methylglyoxal + Ammonia + Hydrogen peroxide (R02529, EC 1.4.3.4). Catalysed by monoamine oxidase: 126871297.
* Tryparedoxin <=> Tryparedoxin disulfide. 2'-Deoxyribonucleoside diphosphate + Tryparedoxin disulfide + H2O <=> Ribonucleoside diphosphate + Tryparedoxin (R08363, EC 1.17.4.1). Catalysed by ribonucleoside-diphosphate reductase subunit M1: RnrL; ribonucleoside-diphosphate reductase subunit M2: RnrS.
